One subsystem of Ruminiclostridium_6 (cgj-tang/MAMBO_MCMC_run), a genome-scale metabolic model of an organism or community that the file does not name: 33 reactions and 33 genes.
The model file names no subsystems; reactions are grouped by the subsystem or pathway that their identifiers have in BiGG, VMH, KEGG or MetaCyc, so a group may be only a fragment of its pathway.

reaction | equation | compartment | EC | gene rule | PMID
ATP:CMP phosphotransferase | ATP + dCMP <-> ADP + dCDP | cytosol_0 | 2.7.4.14, 2.7.4.25 | (kb|g.2148.peg.1524) or (kb|g.2148.peg.2505) | -
UTP:ammonia ligase(ADP-forming) | ATP + NH3 + UTP <-> ADP + Phosphate + CTP + 2 H+ | cytosol_0 | 6.3.4.2 | kb|g.2148.peg.2142 | -
Ribonucleotide reductase: CTP | CTP + trdrd -> H2O + dCTP + trdox | cytosol_0 | 1.17.4.2 | kb|g.2148.peg.966 | -
TRDR | NADPH + H+ + trdox <-> NADP + trdrd | cytosol_0 | 1.6.4.5, 1.8.1.9 | (kb|g.2148.peg.713) or (kb|g.2148.peg.720) or (kb|g.2148.peg.490) or (kb|g.2148.peg.520) or (kb|g.2148.peg.2121) | -
Ribonucleotide reductase: UTP | UTP + trdrd -> H2O + dUTP + trdox | cytosol_0 | 1.17.4.2 | kb|g.2148.peg.966 | -
dUTP nucleotidohydrolase | H2O + dUTP -> PPi + dUMP | cytosol_0 | 3.6.1.19, 3.6.1.23 | kb|g.2148.peg.1286 | -
5,10-Methylenetetrahydrofolate:dUMP C-methyltransferase | 5-10-Methylenetetrahydrofolate + dUMP -> dTMP + Dihydrofolate | cytosol_0 | 2.1.1.45 | kb|g.2148.peg.1624 | -
ATP:dTMP phosphotransferase | ATP + dTMP <-> ADP + dTDP | cytosol_0 | 2.7.4.12, 2.7.4.13, 2.7.4.9 | kb|g.2148.peg.275 | -
Thymidylate 5'-phosphohydrolase | H2O + dTMP -> Phosphate + H+ + Thymidine | cytosol_0 | 3.1.3.35, 3.1.3.5 | kb|g.2148.peg.2029 | -
5'-nucleotidase (dUMP) | H2O + dUMP -> Phosphate + H+ + Deoxyuridine | cytosol_0 | 3.1.3.5 | kb|g.2148.peg.2029 | -
ATP:dTMP phosphotransferase | ATP + dUMP <-> ADP + dUDP | cytosol_0 | 2.7.4.4, 2.7.4.9 | kb|g.2148.peg.793 | -
UMP:pyrophosphate phosphoribosyltransferase | Uracil + PRPP -> PPi + UMP | cytosol_0 | 2.4.2.9 | ((kb|g.2148.peg.1113) or (kb|g.2148.peg.2221)) and (kb|g.2148.peg.2221) | -
Uridine 5'-monophosphate phosphohydrolase | H2O + UMP -> Phosphate + H+ + Uridine | cytosol_0 | 3.1.3.5 | kb|g.2148.peg.2029 | -
ITP:uridine 5'-phosphotransferase | ITP + Uridine <-> IDP + UMP | cytosol_0 | 2.7.1.48 | kb|g.2148.peg.417 | -
ITP:cytidine 5'-phosphotransferase | ITP + Cytidine <-> CMP + IDP | cytosol_0 | 2.7.1.48 | (kb|g.2148.peg.1524) or (kb|g.2148.peg.2505) | -
ATP:nucleoside-phosphate phosphotransferase | ATP + UMP <-> ADP + UDP | cytosol_0 | 2.7.4.14, 2.7.4.22, 2.7.4.4 | kb|g.2148.peg.793 | -
ATP:uridine 5'-phosphotransferase | ATP + Uridine <-> ADP + UMP | cytosol_0 | 2.7.1.48 | kb|g.2148.peg.417 | -
GTP:uridine 5'-phosphotransferase | GTP + Uridine <-> GDP + UMP | cytosol_0 | 2.7.1.48 | kb|g.2148.peg.417 | -
Uracil hydro-lyase (adding D-ribose 5-phosphate) | Uracil + ribose-5-phosphate -> H2O + Pseudouridine 5'-phosphate | cytosol_0 | 3.2.-.-, 4.2.1.70 | ((kb|g.2148.peg.960) and (kb|g.2148.peg.1657)) or unknown genes and (kb|g.2148.peg.2094) and ((kb|g.2148.peg.694) or (kb|g.2148.peg.1634)) and (kb|g.2148.peg.204) and (kb|g.2148.peg.1119)) | -
(S)-Dihydroorotate:oxygen oxidoreductase | O2 + S-Dihydroorotate -> H2O2 + Orotate | cytosol_0 | 1.3.3.1, 1.3.98.1 | (kb|g.2148.peg.2540) and (kb|g.2148.peg.2343) | -
Orotidine-5'-phosphate:pyrophosphate phosphoribosyltransferase | PRPP + Orotate -> PPi + Orotidylic acid | cytosol_0 | 2.4.2.10 | kb|g.2148.peg.1013 | -
Orotidine-5'-phosphate carboxy-lyase | H+ + Orotidylic acid -> CO2 + UMP | cytosol_0 | 4.1.1.23 | kb|g.2148.peg.2243 | -
Cytidine-5'-monophosphate phosphohydrolase | H2O + CMP -> Phosphate + H+ + Cytidine | cytosol_0 | 3.1.3.5, 3.1.3.91 | kb|g.2148.peg.2029 | -
GTP:cytidine 5'-phosphotransferase | GTP + Cytidine <-> GDP + CMP | cytosol_0 | 2.7.1.-, 2.7.1.48 | kb|g.2148.peg.417 | -
UTP:cytidine 5'-phosphotransferase | UTP + Cytidine <-> UDP + CMP | cytosol_0 | 2.7.1.48 | kb|g.2148.peg.417 | -
ATP:cytidine 5'-phosphotransferase | ATP + Cytidine <-> ADP + CMP | cytosol_0 | 2.7.1.-, 2.7.1.213, 2.7.1.48 | kb|g.2148.peg.417 | -
ATP:CMP phosphotransferase | ATP + CMP <-> ADP + CDP | cytosol_0 | 2.7.4.14, 2.7.4.25 | (kb|g.2148.peg.1524) or (kb|g.2148.peg.2505) | -
2'-Deoxycytidine 5'-monophosphate phosphohydrolase | H2O + dCMP -> Phosphate + H+ + Deoxycytidine | cytosol_0 | 3.1.3.-, 3.1.3.5 | kb|g.2148.peg.2029 | -
(S)-Dihydroorotate amidohydrolase | H2O + S-Dihydroorotate <-> H+ + N-Carbamoyl-L-aspartate | cytosol_0 | 3.5.2.3 | kb|g.2148.peg.2296 | -
Carbon-dioxide:L-glutamine amido-ligase (ADP-forming, | H2O + 2 ATP + L-Glutamine + H2CO3 -> 2 ADP + Phosphate + L-Glutamate + H+ + Carbamoylphosphate | cytosol_0 | 6.3.5.5 | (kb|g.2148.peg.2104) and (kb|g.2148.peg.2447) | -
Carbamoyl-phosphate:L-aspartate carbamoyltransferase | L-Aspartate + Carbamoylphosphate -> Phosphate + 2 H+ + N-Carbamoyl-L-aspartate | cytosol_0 | 2.1.3.2 | kb|g.2148.peg.1396 | -
dCMP aminohydrolase | H2O + H+ + dCMP -> NH3 + dUMP | cytosol_0 | 3.5.4.12 | kb|g.2148.peg.2482 | -
UTP:ammonia ligase(ADP-forming) | H2O + ATP + L-Glutamine + UTP -> ADP + Phosphate + L-Glutamate + CTP + 2 H+ | cytosol_0 | 6.3.4.2 | kb|g.2148.peg.2142 | -

Genes: kb|g.2148.peg.417, kb|g.2148.peg.1396, kb|g.2148.peg.2243, kb|g.2148.peg.1286, kb|g.2148.peg.1524, kb|g.2148.peg.2505, kb|g.2148.peg.2142, kb|g.2148.peg.1113, kb|g.2148.peg.2221, kb|g.2148.peg.966, kb|g.2148.peg.960, kb|g.2148.peg.1657, kb|g.2148.peg.2094, kb|g.2148.peg.694, kb|g.2148.peg.1634, kb|g.2148.peg.204, kb|g.2148.peg.1119, kb|g.2148.peg.2540, kb|g.2148.peg.2343, kb|g.2148.peg.2029, kb|g.2148.peg.275, kb|g.2148.peg.1624, kb|g.2148.peg.2296, kb|g.2148.peg.2104, kb|g.2148.peg.2447, kb|g.2148.peg.2482, kb|g.2148.peg.793, kb|g.2148.peg.713, kb|g.2148.peg.720, kb|g.2148.peg.490, kb|g.2148.peg.520, kb|g.2148.peg.2121, kb|g.2148.peg.1013

Subsystem: Pyrimidine metabolism